Valine, leucine and isoleucine degradation in Pseudomonas aeruginosa PAO1
Subsystem of iPAE1146 (gregmedlock/psy_recon), a genome-scale metabolic model of Pseudomonas aeruginosa PAO1. It holds 17 reactions and 19 genes.

1. isovaleryl-coA dehydrogenase (rxn02866), EC 1.3.99.3, 1.3.99.10
   FAD + Isovaleryl-CoA -> FADH2 + Dimethylacryloyl-CoA  (cytoplasm)
   Genes: liuA [PA2015]

2. Methylcrotonoyl-CoA carboxylase (rxn02889), EC 6.4.1.4
   Dimethylacryloyl-CoA + ATP + H2CO3 <-> H+ + Phosphate + ADP + 3-Methylglutaconyl-CoA  (cytoplasm)
   Genes: liuB [PA2014] and liuD [PA2012]

3. methylglutaconyl-CoA hydratase (rxn01504), EC 4.2.1.18
   HMG-CoA <-> H2O + 3-Methylglutaconyl-CoA  (cytoplasm)
   Genes: liuC [PA2013]

4. 3-hydroxyisobutyrate dehydrogenase (rxn01480), EC 1.1.1.31, 1.1.1.35
   NAD + 3-Hydroxyisobutyrate <-> NADH + H+ + 3-Oxo-2-methylpropanoate  (cytoplasm)
   Genes: mmsB [PA3569] or PA0743 or PA2199

5. Acyl-CoA dehydrogenase (2-Methylbutanoyl - trans-2-methylbut) (rxn02270), EC 1.3.8.7
   FAD + 2-Methylbutyryl-CoA -> FADH2 + Tiglyl-CoA  (cytoplasm)
   Genes: PA0879

6. 2-Methylprop-2-enoyl-CoA (2-Methylbut-2-enoyl-CoA) (rxn02934), EC 4.2.1.17
   2-methyl-3-hydroxy-butyryl-CoA <-> H2O + Tiglyl-CoA  (cytoplasm)
   Genes: PA0744

7. 3-hydroxyacyl-CoA dehydrogenase (2-Methylacetoacetyl-CoA) (rxn02933), EC 1.1.1.35, 1.1.1.178
   NAD + 2-methyl-3-hydroxy-butyryl-CoA <-> NADH + H+ + 2-Methylacetoacetyl-CoA  (cytoplasm)
   Genes: fabB [PA1609]

8. acetyl-CoA C-acyltransferase (2-Methyl-3-acetoacetyl-CoA) (rxn00676), EC 2.3.1.16
   Acetyl-CoA + Propionyl-CoA <-> CoA + 2-Methylacetoacetyl-CoA  (cytoplasm)
   Genes: PA1736

9. leucine transaminase (irreversible) (rxn00806), EC 2.6.1.42, 2.6.1.6, 2.6.1.67
   2-Oxoglutarate + L-Leucine <-> 4MOP + L-Glutamate  (cytoplasm)
   Genes: phhC [PA0870] or PA3139 or ilvE [PA5013]

10. isoleucine transaminase (rxn01575), EC 2.6.1.42
   2-Oxoglutarate + L-Isoleucine <-> L-Glutamate + 3MOP  (cytoplasm)
   Genes: ilvE [PA5013]

11. valine transaminase (rxn00903), EC 2.6.1.42, 2.6.1.6
   2-Oxoglutarate + L-Valine <-> L-Glutamate + 3-Methyl-2-oxobutanoate  (cytoplasm)
   Genes: ilvE [PA5013]

12. 3-Methyl-2-oxopentanoate:lipoamide oxidoreductase(decarboxylating and acceptor-2-methylpropanoylating) (rxn02950)
   H+ + Lipoamide + 3MOP -> CO2 + S-(2-Methylbutanoyl)-dihydrolipoamide  (cytoplasm)
   Genes: bkdA1 [PA2247]

13. S-(2-Methylbutanoyl)-dihydrolipoamide (rxn02271), EC 2.3.1.168
   2-Methylbutyryl-CoA + Dihydrolipoamide <-> CoA + S-(2-Methylbutanoyl)-dihydrolipoamide  (cytoplasm)
   Genes: sucB [PA1586]

14. 3-methyl-2-oxobutanoate dehydrogenase (2-methylpropanoyl-transferring). (rxn01245)
   H+ + 4MOP + Lipoamide -> CO2 + S-(3-Methylbutanoyl)-dihydrolipoamide  (cytoplasm)
   Genes: bkdA1 [PA2247]

15. S-(3-Methylbutanoyl)-dihydrolipoamide (rxn02867), EC 2.3.1.168
   Isovaleryl-CoA + Dihydrolipoamide <-> CoA + S-(3-Methylbutanoyl)-dihydrolipoamide  (cytoplasm)
   Genes: sucB [PA1586]

16. 2-aceto-2-hydroxybutanoate synthase (rxn08043), EC 2.2.1.6
   H+ + Pyruvate + 2-Oxobutyrate -> CO2 + 2-Aceto-2-hydroxybutanoate  (cytoplasm)
   Genes: ilvH [PA4695] and ilvI [PA4696]

17. acyl-CoA dehydrogenase (2-methylbutnoyl-CoA) (rxn02268), EC 1.3.99.2
   O2 + 2 2-Methylbutyryl-CoA -> 2 H2O + 2 Tiglyl-CoA  (cytoplasm)
   Genes: PA5020

Genes: liuA, mmsB, PA0743, PA2199, PA0879, fabB, phhC, PA3139, ilvE, liuB, liuD, ilvH, ilvI, PA0744, sucB, PA1736, liuC, bkdA1, PA5020